Inositol phosphate metabolism in Enterococcus faecium E1613
Subsystem of AGORA2 Enterococcus faecium E1613, a genome-scale metabolic model of Enterococcus faecium E1613, version 2.01. It holds 3 reactions and 1 gene.

- H2O + 1D-myo-inositol 1-phosphate(2-) -> myo-inositol + phosphate in the cytosol. Myo-Inositol 1-Phosphatase (EC 3.1.3.25), encoded by OII_RS09970.
- H2O + 1D-myo-inositol 3-phosphate(2-) -> myo-inositol + phosphate in the cytosol. Myo-Inositol 3-Phosphatase (EC 3.1.3.25), encoded by OII_RS09970.
- H2O + 1D-myo-inositol 4-phosphate(2-) -> myo-inositol + phosphate in the cytosol. Myo-Inositol 4-Phosphatase (EC 3.1.3.25), encoded by OII_RS09970.